One subsystem of EMBL GEMs Aeromonas hydrophila subsp hydrophila ATCC 7966, a genome-scale metabolic model of Aeromonas hydrophila subsp hydrophila ATCC 7966: 6 reactions and 10 genes.
The model file names no subsystems; reactions are grouped by the subsystem or pathway that their identifiers have in BiGG, VMH, KEGG or MetaCyc, so a group may be only a fragment of its pathway.

reaction | equation | compartment | EC | gene rule | PMID
Glutaminase | L-Glutamine + H2O -> L-Glutamate + Ammonium | periplasm | 6.3.5.5 | YP_857854.1 or YP_858271.1 | -
Glutamine synthetase | ATP + L-Glutamate + Ammonium -> ADP + L-Glutamine + H+ + Phosphate | cytosol | 6.3.1.2 | YP_854805.1 or YP_858563.1 | -
Glutaminase | L-Glutamine + H2O -> L-Glutamate + Ammonium | cytosol | 6.3.5.5 | YP_856950.1 or YP_857954.1 or YP_858271.1 | -
Glutamate dehydrogenase  NAD | L-Glutamate + H2O + NAD+ -> 2-Oxoglutarate + H+ + NADH + Ammonium | cytosol | 1.4.1.4 | YP_856162.1 or YP_856811.1 | -
Glutamate dehydrogenase (NADP) | L-Glutamate + H2O + NADP+ <-> 2-Oxoglutarate + H+ + NADPH + Ammonium | cytosol | 1.4.1.4 | YP_856162.1 | -
Glutamate synthase (NADPH) | 2-Oxoglutarate + L-Glutamine + H+ + NADPH -> 2 L-Glutamate + NADP+ | cytosol | 1.4.1.13 | YP_857211.1 and YP_857212.1 | -

Subsystem: Glutamate metabolism